EMBL GEMs Massilioclostridium coli Marseille P2976: Reactions with no subsystem
Organism: Massilioclostridium coli Marseille P2976
9 reactions and 7 genes.

- NADP+ + Butanol => Butanal + H+ + NADPH in the cytosol. Alcohol dehydrogenase (butanol) NADP depnedent (EC 1.1.1, 1.1.1.-, 1.1.1.1), encoded by WP_069987084.1.
- LL-2,6-Diaminoheptanedioate + 2-Oxoglutarate => L-Glutamate + H+ + H2O + 2,3,4,5-Tetrahydrodipicolinate in the cytosol. LL-diaminopimelate aminotransferase (EC 2.6.1.83), encoded by WP_069986788.1.
- 0.000215957 10-Formyltetrahydrofolate + 0.497466 L-Alanine + 0.000215957 S-Adenosyl-L-methionine + 0.286451 L-Arginine + 0.233442 L-Asparagine + 0.233442 L-Aspartate + 52.4155 ATP + 0.00504062 Calcium + 0.00504062 Chloride + 0.000557809 CoA + 9.68419e-05 Co2+ + 0.129292 CTP + 0.000686609 Cu2+ + 0.0886878 L-Cysteine + 0.0253397 DATP + 0.0261638 DCTP + 0.0261638 DGTP + 0.0253397 DTTP + 0.000215957 FAD + 0.00650293 Fe2+ + 0.00756142 Fe3+ + 0.254849 L-Glutamine + 0.254849 L-Glutamate + 0.59329 Glycine + 0.208303 GTP + 47.0666 H2O + 0.0917461 L-Histidine + 0.281354 L-Isoleucine + 0.189029 Potassium + 0.436303 L-Leucine + 0.332324 L-Lysine + 0.148832 L-Methionine + 0.00840103 Magnesium + 0.000215957 5,10-Methylenetetrahydrofolate + 0.000669178 Mn2+ + 9.68419e-05 Menaquinol 8 + 0.00177318 NAD+ + 0.000432883 NADP+ + 0.179414 L-Phenylalanine + 0.214074 L-Proline + 0.000215957 Pyridoxal 5'-phosphate + 0.000215957 Riboflavin + 0.208977 L-Serine + 0.004201 Sulfate + 0.000215957 5,6,7,8-Tetrahydrofolate + 0.000215957 Thiamine diphosphate + 0.245675 L-Threonine + 0.0550478 L-Tryptophan + 0.133541 L-Tyrosine + 0.0968419 Undecaprenyl-diphospho-N-acetylmuramoyl-(N-acetylglucosamine)-L-ala-D-glu-meso-2,6-diaminopimeloyl-D-ala-D-ala + 0.139553 UTP + 0.409798 L-Valine + 0.000330231 Zinc => 52.2462 ADP + 52.2462 H+ + 52.242 Phosphate + 0.749462 Diphosphate in the cytosol. Biomass reaction, no gene assigned.
- (S)-2-Acetolactate + H+ + NADPH => (R)-2,3-Dihydroxy-3-methylbutanoate + NADP+ in the cytosol. Acetohydroxy acid isomeroreductase (EC 1.1.1.86), encoded by WP_069987350.1.
- 3-Phospho-D-glycerate <=> D-Glycerate 2-phosphate in the cytosol. Phosphoglycerate mutase (EC 5.4.2.12), encoded by WP_069987028.1.
- 2 Reduced glutathione + S-Sulfo-L-cysteine <=> L-Cysteine + Oxidized glutathione + H+ + Sulfite in the cytosol. SCYSSL, no gene assigned.
- L-Cysteine + H+ + NADPH => L-Alanine + Hydrogen sulfide + NADP+ in the cytosol. Cysteine lyase (nadph), encoded by WP_069988090.1.
- H+ + NADH + 2 NADP+ + Ferredoxin (reduced form 4:2) => NAD+ + 2 NADPH + Ferredoxin (oxidized form 4:2) in the cytosol. Ferredoxin : nadp reductase, encoded by WP_069989017.1.
- CoA + Pyruvate + Ferredoxin (oxidized form 4:2) <=> Acetyl-CoA + CO2 + H+ + Ferredoxin (reduced form 4:2) in the cytosol. Pyruvate synthase, encoded by WP_069988086.1.

Genes: WP_069987084.1, WP_069988090.1, WP_069986788.1, WP_069989017.1, WP_069987350.1, WP_069987028.1, WP_069988086.1